One subsystem of MDAMB_231 (SysBioChalmers/EnzymeConstrained_humanModels), a genome-scale metabolic model of Homo sapiens: 13 reactions and 17 genes.

reaction | equation | compartment | EC | gene rule | PMID
HMR_7128 | ATP + H+ + selenate -> adenylylselenate + PPi | cytosol | 2.7.7.4 | PAPSS1 or PAPSS2 | -
HMR_7129 | adenylylselenate + ATP -> 3-phosphoadenylylselenate + ADP + H+ | cytosol | 2.7.1.25 | PAPSS1 or PAPSS2 | -
HMR_7130 | 3-phosphoadenylylselenate + NADPH -> H+ + NADP+ + PAP + selenite | cytosol | - | - | -
HMR_7131 | 4 H+ + 3 NADPH + selenite <-> 3 H2O + 3 NADP+ + selenide | cytosol | 1.8.1.9 | TXNRD2 or TXNRD3 or TXNRD1 | -
HMR_7133 | alanine + H+ + pyridoxal-phosphate + selenide <-> pyridoxine-phosphate + selenocysteine | cytosol | 4.4.1.16 | SCLY | -
HMR_7134 | H2O + selenocystathionine <-> 2-oxobutyrate + H+ + NH3 + selenocysteine | cytosol | 4.4.1.1 | CTH | -
HMR_7137 | H2O + selenomethionine <-> 2-oxobutyrate + H+ + methaneselenol + NH3 | cytosol | 4.4.1.1 | CTH | -
HMR_7140 | H+ + SAH + se-methyl-L-selenocysteine <-> SAM + selenocysteine | cytosol | 2.1.1.9 | - | -
HMR_7135 | H2O + selenocystathionine -> selenohomocysteine + serine | cytosol | 4.2.1.22 | CBS | -
HMR_7136 | H2O + se-adenosyl-L-selenohomocysteine <-> adenosine + selenohomocysteine | cytosol | 3.3.1.1 | AHCY or AHCYL2 or AHCYL1 | -
HMR_7139 | ATP + H2O + selenomethionine <-> Pi + PPi + se-adenosylselenomethionine | cytosol | 2.5.1.6 | MAT2B or MAT2A | -
HMR_7141 | H2O + se-methyl-L-selenocysteine -> H+ + methaneselenol + NH3 + pyruvate | cytosol | 4.4.1.16 | SCLY | -
HMR_8640 | DNA + se-adenosylselenomethionine -> DNA-5-methylcytosine + H+ + se-adenosyl-L-selenohomocysteine | nucleus | 2.1.1.37 | (DNMT3B and DNMT1) or TRDMT1 or DNMT3A | -

Genes: PAPSS1, PAPSS2, TXNRD2, TXNRD3, TXNRD1, SCLY, CTH, CBS, AHCY, AHCYL2, AHCYL1, MAT2B, MAT2A, DNMT3B, DNMT1, TRDMT1, DNMT3A

Subsystem: Metabolism of other amino acids